One subsystem of AGORA2 Klebsiella pneumoniae subsp rhinoscleris ATCC 13884, a genome-scale metabolic model of Klebsiella pneumoniae subsp rhinoscleris ATCC 13884, version 2.01: 3 reactions and 3 genes.
Reactions are grouped by the subsystem they have in other AGORA2 strains.

- proton + oxalate(2-) <-> Carbon dioxide + Formate in the cytoplasm. Oxalate carboxy-lyase, encoded by WP_004151907.1.
- ATP + Coenzyme A + proton + oxalate(2-) <-> AMP + oxalyl-CoA + Diphosphate in the cytoplasm. Oxalate:CoA ligase (AMP-forming) (EC 6.2.1.8), encoded by BN1223_RS09135.
- L-2,3-Diaminopropanoate + oxalyl-CoA <-> L-alpha-Amino-beta-oxalylaminopropionic acid + Coenzyme A + proton in the cytoplasm. Oxalyl-CoA:L-2,3-diaminopropanoate N3-oxalyltransferase, encoded by WP_004142209.1.

Subsystem: Oxalate metabolism